One subsystem of panAcidaminococcus_fermentans (opencobra/cobratoolbox), a genome-scale metabolic model of Acidaminococcus fermentans DSM 20731: 25 reactions and 22 genes.

1. dihydroxy-acid dehydratase (2,3-dihydroxy-3-methylbutanoate), EC 4.2.1.9
   (R)-2,3-Dihydroxy-3-methylbutanoate -> 3-methyl-2-oxobutanoate + H2O  (cytosol)
   Genes: 591001.3.peg.1404 or 591001.3.peg.81

2. 3-methyl-2-oxobutanoate synthase
   3-Carboxy-3-hydroxy-4-methylpentanoate + CoA + H+ <-> 3-methyl-2-oxobutanoate + Acetyl-CoA + H2O  (cytosol)
   Genes: 591001.3.peg.1317

3. 2-oxoisovalerate dehydrogenase (acylating; 3-methyl-2-oxobutanoate), EC 1.2.1.25
   3-methyl-2-oxobutanoate + CoA + NAD+ -> CO2 + isobutyryl-CoA(4-) + NADH  (cytosol)

4. acyl-CoA dehydrogenase (Isobutiryl-CoA), EC 1.3.99.2
   2 isobutyryl-CoA(4-) + O2 -> 2 2-Methylprop-2-enoyl-CoA + 2 H2O  (cytosol)
   Genes: g.2555.peg.370 or g.2555.peg.190 or g.2555.peg.557

5. Valine Transaminase, EC 2.6.1.42, 2.6.1.6
   2-Oxoglutarate + L-valine <-> 3-methyl-2-oxobutanoate + L-glutamate  (cytosol)
   Genes: 591001.3.peg.1363

6. Isoleucine Transaminase, EC 2.6.1.42
   2-Oxoglutarate + L-isoleucine <-> 3-methyl-2-oxopentanoate + L-glutamate  (cytosol)
   Genes: 591001.3.peg.1363

7. 2-oxoisovalerate dehydrogenase (acylating; 3-methyl-2-oxopentanoate), EC 1.2.1, 1.2.1.25
   3-methyl-2-oxopentanoate + CoA + NAD+ -> 2-methylbutanoyl-CoA(4-) + CO2 + NADH  (cytosol)
   Genes: unknown gene

8. (S)-2-methylbutanoyl-CoA:oxygen 2,3-oxidoreductase, EC 1.3.99.2
   2 2-methylbutanoyl-CoA(4-) + O2 -> 2 2-methylcrotonoyl-CoA(4-) + 2 H2O  (cytosol)
   Genes: g.2555.peg.190 or g.2555.peg.557 or g.2555.peg.370

9. Leucine Transaminase, EC 2.6.1.42, 2.6.1.6, 2.6.1.67
   2-Oxoglutarate + L-leucine <-> 4-methyl-2-oxopentanoate + L-glutamate  (cytosol)
   Genes: 591001.3.peg.1363

10. 2-oxoisovalerate dehydrogenase (acylating; 4-methyl-2-oxopentaoate), EC 1.2.1, 1.2.1.25
   4-methyl-2-oxopentanoate + CoA + NAD+ <-> CO2 + Isovaleryl-CoA + NADH  (cytosol)
   Genes: unknown gene

11. 3-isopropylmalate dehydrogenase (EC 1.1.1.85)
   3-Carboxy-2-hydroxy-4-methylpentanoate + NAD+ <-> 3-Carboxy-4-methyl-2-oxopentanoate + H+ + NADH  (cytosol)
   Genes: 591001.3.peg.160

12. 2-Oxo-4-methyl-3-carboxypentanoate decarboxylation, EC 1.1.1.85
   3-Carboxy-4-methyl-2-oxopentanoate + H+ -> 4-methyl-2-oxopentanoate + CO2  (cytosol)
   Genes: g.2555.peg.1782 or g.2555.peg.402

13. 3-isopropylmalate dehydratase, EC 4.2.1.33
   3-Carboxy-2-hydroxy-4-methylpentanoate <-> 2-Isopropylmaleate + H2O  (cytosol)
   Genes: 591001.3.peg.158 or 591001.3.peg.159

14. 2-isopropylmalate hydratase, EC 4.2.1.33
   2-Isopropylmaleate + H2O <-> 3-Carboxy-3-hydroxy-4-methylpentanoate  (cytosol)
   Genes: g.2555.peg.961 or g.2555.peg.644 or (g.2555.peg.961 and g.2555.peg.644)

15. ketol-acid reductoisomerase (2,3-dihydroxy-3-methylbutanoate), EC 1.1.1.383, 1.1.1.86
   (R)-2,3-Dihydroxy-3-methylbutanoate + NADP+ <-> (S)-2-Acetolactate + H+ + NADPH  (cytosol)
   Genes: 591001.3.peg.164

16. 2-Acetolactate pyruvate-lyase (carboxylating), EC 2.2.1.6
   (S)-2-Acetolactate + Thiamine diphosphate <-> Hydroxy ethyl Thiamin diphosphate + Pyruvate  (cytosol)
   Genes: 591001.3.peg.162 or 591001.3.peg.163 or 591001.3.peg.167 or 591001.3.peg.168

17. (S)-2-Aceto-2-hydroxybutanoate pyruvate-lyase (carboxylating)
   2-Oxobutanoate + Hydroxy ethyl Thiamin diphosphate <-> (S)-2-Aceto-2-hydroxybutanoate + Thiamine diphosphate  (cytosol)
   Genes: 591001.3.peg.162 or 591001.3.peg.163 or 591001.3.peg.167 or 591001.3.peg.168

18. (S)-2-Aceto-2-hydroxybutanoate isomerase
   (S)-2-Aceto-2-hydroxybutanoate <-> (R)-3-Hydroxy-3-methyl-2-oxopentanoate  (cytosol)
   Genes: g.2555.peg.980 or g.2555.peg.980

19. (R)-2,3-Dihydroxy-3-methylpentanoate:NADP+ oxidoreductase
   (R)-2,3-Dihydroxy-3-methylpentanoate + NADP+ <-> (R)-3-Hydroxy-3-methyl-2-oxopentanoate + H+ + NADPH  (cytosol)
   Genes: g.2555.peg.980 or g.2555.peg.980

20. ketol-acid reductoisomerase (2-Acetolactate), EC 1.1.1.86
   (S)-2-Aceto-2-hydroxybutanoate + H+ + NADPH <-> (R)-2,3-Dihydroxy-3-methylpentanoate + NADP+  (cytosol)
   Genes: 591001.3.peg.164

21. Dihydroxy-acid dehydratase (2,3-dihydroxy-3-methylpentanoate), EC 4.2.1.9
   (R)-2,3-Dihydroxy-3-methylpentanoate -> 3-methyl-2-oxopentanoate + H2O  (cytosol)
   Genes: 591001.3.peg.1404 or 591001.3.peg.81

22. pyruvatethiamin diphosphate acetaldehydetransferase
   H+ + Pyruvate + Thiamine diphosphate -> CO2 + Hydroxy ethyl Thiamin diphosphate  (cytosol)
   Genes: 591001.3.peg.162 or 591001.3.peg.163 or 591001.3.peg.167 or 591001.3.peg.168

23. (S)-2-Acetolactate isomerase
   (S)-2-Acetolactate <-> 2-Oxo-3-hydroxyisovalerate  (cytosol)
   Genes: g.2555.peg.980

24. ketol-acid reductoisomerase (2,3-dihydroxy-3-methylbutanoate)
   (R)-2,3-Dihydroxy-3-methylbutanoate + NADP+ <-> 2-Oxo-3-hydroxyisovalerate + H+ + NADPH  (cytosol)
   Genes: 591001.3.peg.164

25. 2-Methylacetyl-CoA thiolase, EC 2.3.1.16, 2.3.1.9
   2-methylacetoacetyl-CoA(4-) + CoA -> Acetyl-CoA + Propanoyl-CoA  (cytosol)
   Genes: g.2555.peg.777 or g.2555.peg.1669

Subsystem: Valine, leucine, and isoleucine metabolism